Heme degradation in Homo sapiens
Subsystem of blankName (saracardoso/Metabolic_Models), a genome-scale metabolic model of Homo sapiens. It holds 3 reactions and 3 genes.

1. Heme Oxygenase 1, EC 1.14.99.3
   5 H+ + heme + 3 NADPH + 3 O2 => biliverdin + CO + Fe2+ + 3 H2O + 3 NADP+  (cytosol)
   Genes: HMOX1 or HMOX2
   Evidence: PMID 16356137

2. Bilirubin Di-Glucuronide Production
   bilirubin-monoglucuronoside + UDP-glucuronate => bilirubin-bisglucuronoside + UDP  (endoplasmic reticulum)
   Genes: UGT1A8
   Evidence: PMID 6806320, 19880533 Closed in the default model.

3. UDP-Glucuronosyltransferase 1-10 Precursor, Cytosol
   bilirubin + UDP-glucuronate => bilirubin-monoglucuronoside + UDP  (cytosol)
   Evidence: PMID 21749716 Closed in the default model.